Pathway: Biosynthesis of secondary metabolites - Arcobacter nitrofigilis (part 1 of 2)
KEGG pathway ant01110
Organism: Arcobacter nitrofigilis (Prokaryotes > Bacteria > Campylobacterota > Arcobacter)
Genes are placed on KEGG's reference pathway by orthology. The organism may not use every step.
Class: Pathway map

## Valine/isoleucine biosynthesis, pyruvate => valine / 2-oxobutanoate => isoleucine (module M00019, complete in this genome)
1. Pyruvate <=> (S)-2-Acetolactate. (S)-2-Acetolactate + CO2 <=> 2 Pyruvate (R00226, EC 2.2.1.6). Catalysed by acetolactate synthase I/II/III large subunit: Arnit_1784, Arnit_3065; acetolactate synthase I/III small subunit: Arnit_1783.
2. (S)-2-Acetolactate <=> 3-Hydroxy-3-methyl-2-oxobutanoic acid (R05071, EC 1.1.1.86). Catalysed by ketol-acid reductoisomerase: Arnit_2836.
3. 3-Hydroxy-3-methyl-2-oxobutanoic acid <=> (R)-2,3-Dihydroxy-3-methylbutanoate. (R)-2,3-Dihydroxy-3-methylbutanoate + NADP+ <=> 3-Hydroxy-3-methyl-2-oxobutanoic acid + NADPH + H+ (R04440, EC 1.1.1.86). Catalysed by ketol-acid reductoisomerase: Arnit_2836.
* Alternative to steps 2-3: (S)-2-Acetolactate => (R)-2,3-Dihydroxy-3-methylbutanoate. (R)-2,3-Dihydroxy-3-methylbutanoate + NADP+ <=> (S)-2-Acetolactate + NADPH + H+ (R04439, EC 1.1.1.86). Catalysed by ketol-acid reductoisomerase: Arnit_2836.
4. (R)-2,3-Dihydroxy-3-methylbutanoate <=> 3-Methyl-2-oxobutanoic acid. (R)-2,3-Dihydroxy-3-methylbutanoate <=> 3-Methyl-2-oxobutanoic acid + H2O (R04441, EC 4.2.1.9). Catalysed by dihydroxy-acid dehydratase: Arnit_2577.
5. 3-Methyl-2-oxobutanoic acid <=> L-Valine. L-Valine + 2-Oxoglutarate <=> 3-Methyl-2-oxobutanoic acid + L-Glutamate (R01214, EC 2.6.1.42). Catalysed by branched-chain amino acid aminotransferase: Arnit_0257.
6. New starting compound: 2-Oxobutanoate <=> (S)-2-Aceto-2-hydroxybutanoate. Pyruvate + 2-Oxobutanoate <=> (S)-2-Aceto-2-hydroxybutanoate + CO2 (R08648, EC 2.2.1.6). Catalysed by acetolactate synthase I/II/III large subunit: Arnit_1784, Arnit_3065; acetolactate synthase I/III small subunit: Arnit_1783.
7. (S)-2-Aceto-2-hydroxybutanoate <=> (R)-3-Hydroxy-3-methyl-2-oxopentanoate (R05069, EC 1.1.1.86). Catalysed by ketol-acid reductoisomerase: Arnit_2836.
8. (R)-3-Hydroxy-3-methyl-2-oxopentanoate <=> (R)-2,3-Dihydroxy-3-methylpentanoate. (R)-2,3-Dihydroxy-3-methylpentanoate + NADP+ <=> (R)-3-Hydroxy-3-methyl-2-oxopentanoate + NADPH + H+ (R05068, EC 1.1.1.86). Catalysed by ketol-acid reductoisomerase: Arnit_2836.
9. (R)-2,3-Dihydroxy-3-methylpentanoate <=> (S)-3-Methyl-2-oxopentanoic acid. (R)-2,3-Dihydroxy-3-methylpentanoate <=> (S)-3-Methyl-2-oxopentanoic acid + H2O (R05070, EC 4.2.1.9). Catalysed by dihydroxy-acid dehydratase: Arnit_2577.
10. (S)-3-Methyl-2-oxopentanoic acid <=> L-Isoleucine. L-Isoleucine + 2-Oxoglutarate <=> (S)-3-Methyl-2-oxopentanoic acid + L-Glutamate (R02199, EC 2.6.1.42). Catalysed by branched-chain amino acid aminotransferase: Arnit_0257.

## Histidine biosynthesis, PRPP => histidine (module M00026, complete in this genome)
1. 5-Phospho-alpha-D-ribose 1-diphosphate <=> 1-(5-Phospho-D-ribosyl)-ATP. 1-(5-Phospho-D-ribosyl)-ATP + Diphosphate <=> ATP + 5-Phospho-alpha-D-ribose 1-diphosphate (R01071, EC 2.4.2.17). Catalysed by ATP phosphoribosyltransferase: Arnit_0545.
2. 1-(5-Phospho-D-ribosyl)-ATP <=> Phosphoribosyl-AMP. 1-(5-Phospho-D-ribosyl)-ATP + H2O <=> Phosphoribosyl-AMP + Diphosphate (R04035, EC 3.6.1.31). Catalysed by phosphoribosyl-AMP cyclohydrolase / phosphoribosyl-ATP pyrophosphohydrolase: Arnit_0254.
3. Phosphoribosyl-AMP <=> 5-(5-Phospho-D-ribosylaminoformimino)-1-(5-phosphoribosyl)-imidazole-4-carboxamide. Phosphoribosyl-AMP + H2O <=> 5-(5-Phospho-D-ribosylaminoformimino)-1-(5-phosphoribosyl)-imidazole-4-carboxamide (R04037, EC 3.5.4.19). Catalysed by phosphoribosyl-AMP cyclohydrolase / phosphoribosyl-ATP pyrophosphohydrolase: Arnit_0254.
4. 5-(5-Phospho-D-ribosylaminoformimino)-1-(5-phosphoribosyl)-imidazole-4-carboxamide <=> N-(5'-Phospho-D-1'-ribulosylformimino)-5-amino-1-(5''-phospho-D-ribosyl)-4-imidazolecarboxamide (R04640, EC 5.3.1.16). Catalysed by phosphoribosylformimino-5-aminoimidazole carboxamide ribotide isomerase: Arnit_0723.
5. N-(5'-Phospho-D-1'-ribulosylformimino)-5-amino-1-(5''-phospho-D-ribosyl)-4-imidazolecarboxamide <=> D-erythro-1-(Imidazol-4-yl)glycerol 3-phosphate. N-(5'-Phospho-D-1'-ribulosylformimino)-5-amino-1-(5''-phospho-D-ribosyl)-4-imidazolecarboxamide + L-Glutamine <=> D-erythro-1-(Imidazol-4-yl)glycerol 3-phosphate + 1-(5'-Phosphoribosyl)-5-amino-4-imidazolecarboxamide + L-Glutamate (R04558, EC 4.3.2.10). Catalysed by imidazole glycerol-phosphate synthase subunit HisF: Arnit_0152; imidazole glycerol-phosphate synthase subunit HisH: Arnit_0725.
6. D-erythro-1-(Imidazol-4-yl)glycerol 3-phosphate <=> 3-(Imidazol-4-yl)-2-oxopropyl phosphate. D-erythro-1-(Imidazol-4-yl)glycerol 3-phosphate <=> 3-(Imidazol-4-yl)-2-oxopropyl phosphate + H2O (R03457, EC 4.2.1.19). Catalysed by imidazoleglycerol-phosphate dehydratase: Arnit_1955.
7. 3-(Imidazol-4-yl)-2-oxopropyl phosphate <=> L-Histidinol phosphate. L-Histidinol phosphate + 2-Oxoglutarate <=> 3-(Imidazol-4-yl)-2-oxopropyl phosphate + L-Glutamate (R03243, EC 2.6.1.9). Catalysed by histidinol-phosphate aminotransferase: Arnit_0429.
8. L-Histidinol phosphate <=> L-Histidinol. L-Histidinol phosphate + H2O <=> L-Histidinol + Orthophosphate (R03013, EC 3.1.3.15). Catalysed by histidinol-phosphatase (PHP family): Arnit_2632.
9. L-Histidinol <=> L-Histidinal. L-Histidinol + NAD+ <=> L-Histidinal + NADH + H+ (R03012, EC 1.1.1.23). Catalysed by histidinol dehydrogenase: Arnit_0643.
10. L-Histidinal <=> L-Histidine. L-Histidinal + H2O + NAD+ <=> L-Histidine + NADH + H+ (R01163, EC 1.1.1.23). Catalysed by histidinol dehydrogenase: Arnit_0643.

## Heme biosynthesis, plants and bacteria, glutamate => heme (module M00121, complete in this genome)
1. L-Glutamate <=> L-Glutamyl-tRNA(Glu). tRNA(Glu) + L-Glutamate + ATP <=> L-Glutamyl-tRNA(Glu) + Diphosphate + AMP (R05578, EC 6.1.1.17). Catalysed by glutamyl-tRNA synthetase: Arnit_0156, Arnit_1725.
2. L-Glutamyl-tRNA(Glu) <=> (S)-4-Amino-5-oxopentanoate. L-Glutamyl-tRNA(Glu) + NADPH + H+ <=> (S)-4-Amino-5-oxopentanoate + tRNA(Glu) + NADP+ (R04109, EC 1.2.1.70). Catalysed by glutamyl-tRNA reductase: Arnit_0646.
3. (S)-4-Amino-5-oxopentanoate <=> 5-Aminolevulinate. 5-Aminolevulinate <=> (S)-4-Amino-5-oxopentanoate (R02272, EC 5.4.3.8). Catalysed by glutamate-1-semialdehyde 2,1-aminomutase: Arnit_1410.
4. 5-Aminolevulinate <=> Porphobilinogen. 2 5-Aminolevulinate <=> Porphobilinogen + 2 H2O (R00036, EC 4.2.1.24). Catalysed by porphobilinogen synthase: Arnit_1673.
5. Porphobilinogen <=> Hydroxymethylbilane. 4 Porphobilinogen + H2O <=> Hydroxymethylbilane + 4 Ammonia (R00084, EC 2.5.1.61). Catalysed by hydroxymethylbilane synthase: Arnit_2733.
6. Hydroxymethylbilane <=> Uroporphyrinogen III. Hydroxymethylbilane <=> Uroporphyrinogen III + H2O (R03165, EC 4.2.1.75). Catalysed by uroporphyrinogen-III synthase: Arnit_1684, Arnit_1777.
7. Uroporphyrinogen III <=> Coproporphyrinogen III. Uroporphyrinogen III <=> Coproporphyrinogen III + 4 CO2 (R03197, EC 4.1.1.37). Catalysed by uroporphyrinogen decarboxylase: Arnit_2230.
8. Coproporphyrinogen III <=> Protoporphyrinogen IX. Coproporphyrinogen III + 2 S-Adenosyl-L-methionine <=> Protoporphyrinogen IX + 2 CO2 + 2 L-Methionine + 2 5'-Deoxyadenosine (R06895, EC 1.3.98.3). Catalysed by oxygen-independent coproporphyrinogen III oxidase: Arnit_1665.
9. Protoporphyrinogen IX => Protoporphyrin. Protoporphyrinogen IX + 3 Acceptor <=> Protoporphyrin + 3 Reduced acceptor (R12605, EC 1.3.99.-). Catalysed by protoporphyrinogen IX oxidase: Arnit_0146, Arnit_2399.
10. Protoporphyrin <=> Heme. Protoporphyrin + Fe2+ <=> Heme + 2 H+ (R00310, EC 4.98.1.1). Catalysed by protoporphyrin/coproporphyrin ferrochelatase: Arnit_0384, Arnit_0789.

## Shikimate pathway, phosphoenolpyruvate + erythrose-4P => chorismate (module M00022, complete in this genome)
1. Phosphoenolpyruvate + D-Erythrose 4-phosphate <=> 2-Dehydro-3-deoxy-D-arabino-heptonate 7-phosphate. Phosphoenolpyruvate + D-Erythrose 4-phosphate + H2O <=> 2-Dehydro-3-deoxy-D-arabino-heptonate 7-phosphate + Orthophosphate (R01826, EC 2.5.1.54). Catalysed by 3-deoxy-7-phosphoheptulonate synthase: Arnit_2856.
2. 2-Dehydro-3-deoxy-D-arabino-heptonate 7-phosphate <=> 3-Dehydroquinate. 2-Dehydro-3-deoxy-D-arabino-heptonate 7-phosphate <=> 3-Dehydroquinate + Orthophosphate (R03083, EC 4.2.3.4). Catalysed by 3-dehydroquinate synthase: Arnit_1551.
3. 3-Dehydroquinate <=> 3-Dehydroshikimate. 3-Dehydroquinate <=> 3-Dehydroshikimate + H2O (R03084, EC 4.2.1.10). Catalysed by 3-dehydroquinate dehydratase II: Arnit_0751.
4. 3-Dehydroshikimate <=> Shikimate. Shikimate + NADP+ <=> 3-Dehydroshikimate + NADPH + H+ (R02413, EC 1.1.1.25). Catalysed by shikimate dehydrogenase: Arnit_1865.
5. Shikimate <=> Shikimate 3-phosphate. ATP + Shikimate <=> ADP + Shikimate 3-phosphate (R02412, EC 2.7.1.71). Catalysed by shikimate kinase: Arnit_0642.
6. Shikimate 3-phosphate <=> 5-O-(1-Carboxyvinyl)-3-phosphoshikimate. Phosphoenolpyruvate + Shikimate 3-phosphate <=> Orthophosphate + 5-O-(1-Carboxyvinyl)-3-phosphoshikimate (R03460, EC 2.5.1.19). Catalysed by 3-phosphoshikimate 1-carboxyvinyltransferase: Arnit_0490.
7. 5-O-(1-Carboxyvinyl)-3-phosphoshikimate <=> Chorismate. 5-O-(1-Carboxyvinyl)-3-phosphoshikimate <=> Chorismate + Orthophosphate (R01714, EC 4.2.3.5). Catalysed by chorismate synthase: Arnit_2363.

## Tryptophan biosynthesis, chorismate => tryptophan (module M00023, complete in this genome)
1. Chorismate <=> Anthranilate. Chorismate + Ammonia <=> Anthranilate + Pyruvate + H2O (R00985, EC 4.1.3.27). Catalysed by anthranilate synthase component I: Arnit_0924; anthranilate synthase component II: Arnit_2645. Alternatively: Chorismate + L-Glutamine <=> Anthranilate + Pyruvate + L-Glutamate (R00986, EC 4.1.3.27). Catalysed by anthranilate synthase component I: Arnit_0924; anthranilate synthase component II: Arnit_2645.
2. Anthranilate <=> N-(5-Phospho-D-ribosyl)anthranilate. N-(5-Phospho-D-ribosyl)anthranilate + Diphosphate <=> Anthranilate + 5-Phospho-alpha-D-ribose 1-diphosphate (R01073, EC 2.4.2.18). Catalysed by anthranilate phosphoribosyltransferase: Arnit_1652.
3. N-(5-Phospho-D-ribosyl)anthranilate <=> 1-(2-Carboxyphenylamino)-1-deoxy-D-ribulose 5-phosphate (R03509, EC 5.3.1.24). Catalysed by phosphoribosylanthranilate isomerase: Arnit_2159.
4. 1-(2-Carboxyphenylamino)-1-deoxy-D-ribulose 5-phosphate <=> Indoleglycerol phosphate. 1-(2-Carboxyphenylamino)-1-deoxy-D-ribulose 5-phosphate <=> Indoleglycerol phosphate + CO2 + H2O (R03508, EC 4.1.1.48). Catalysed by indole-3-glycerol phosphate synthase: Arnit_2135.
5. Indoleglycerol phosphate <=> L-Tryptophan. L-Serine + Indoleglycerol phosphate <=> L-Tryptophan + D-Glyceraldehyde 3-phosphate + H2O (R02722, EC 4.2.1.20). Catalysed by tryptophan synthase alpha chain: Arnit_2452; tryptophan synthase beta chain: Arnit_0942, Arnit_1633.

## Threonine biosynthesis, aspartate => homoserine => threonine (module M00018, complete in this genome)
1. L-Aspartate <=> 4-Phospho-L-aspartate. ATP + L-Aspartate <=> ADP + 4-Phospho-L-aspartate (R00480, EC 2.7.2.4). Catalysed by aspartate kinase: Arnit_1733, Arnit_2466.
2. 4-Phospho-L-aspartate <=> L-Aspartate 4-semialdehyde. L-Aspartate 4-semialdehyde + Orthophosphate + NADP+ <=> 4-Phospho-L-aspartate + NADPH + H+ (R02291, EC 1.2.1.11). Catalysed by aspartate-semialdehyde dehydrogenase: Arnit_2232.
3. L-Aspartate 4-semialdehyde <=> L-Homoserine. L-Homoserine + NAD+ <=> L-Aspartate 4-semialdehyde + NADH + H+ (R01773, EC 1.1.1.3). Catalysed by homoserine dehydrogenase: Arnit_0167. Alternatively: L-Homoserine + NADP+ <=> L-Aspartate 4-semialdehyde + NADPH + H+ (R01775, EC 1.1.1.3). Catalysed by homoserine dehydrogenase: Arnit_0167.
4. L-Homoserine <=> O-Phospho-L-homoserine. ATP + L-Homoserine <=> ADP + O-Phospho-L-homoserine (R01771, EC 2.7.1.39). Catalysed by homoserine kinase: Arnit_0478; homoserine kinase type II: Arnit_1841.
5. O-Phospho-L-homoserine <=> L-Threonine. O-Phospho-L-homoserine + H2O <=> L-Threonine + Orthophosphate (R01466, EC 4.2.3.1). Catalysed by threonine synthase: Arnit_0510.

## Leucine biosynthesis, 2-oxoisovalerate => 2-oxoisocaproate (module M00432, complete in this genome)
1. 3-Methyl-2-oxobutanoic acid + Acetyl-CoA <=> alpha-Isopropylmalate. alpha-Isopropylmalate + CoA <=> Acetyl-CoA + 3-Methyl-2-oxobutanoic acid + H2O (R01213, EC 2.3.3.13). Catalysed by 2-isopropylmalate synthase: Arnit_0711, Arnit_1234.
2. alpha-Isopropylmalate <=> (2R,3S)-3-Isopropylmalate. alpha-Isopropylmalate <=> 2-Isopropylmaleate + H2O (R03968, EC 4.2.1.33). Catalysed by 3-isopropylmalate/(R)-2-methylmalate dehydratase large subunit: Arnit_0301; 3-isopropylmalate/(R)-2-methylmalate dehydratase small subunit: Arnit_1416. Then: (2R,3S)-3-Isopropylmalate <=> 2-Isopropylmaleate + H2O (R04001, EC 4.2.1.33). Catalysed by 3-isopropylmalate/(R)-2-methylmalate dehydratase large subunit: Arnit_0301; 3-isopropylmalate/(R)-2-methylmalate dehydratase small subunit: Arnit_1416.
3. (2R,3S)-3-Isopropylmalate => 4-Methyl-2-oxopentanoate. (2R,3S)-3-Isopropylmalate + NAD+ <=> (2S)-2-Isopropyl-3-oxosuccinate + NADH + H+ (R04426, EC 1.1.1.85). Catalysed by 3-isopropylmalate dehydrogenase: Arnit_1417. Then: 4-Methyl-2-oxopentanoate + CO2 <=> (2S)-2-Isopropyl-3-oxosuccinate (R01652). Non-enzymatic.

## Cysteine biosynthesis, serine => cysteine (module M00021, complete in this genome)
1. L-Serine <=> O-Acetyl-L-serine. L-Serine + Acetyl-CoA <=> O-Acetyl-L-serine + CoA (R00586, EC 2.3.1.30). Catalysed by serine O-acetyltransferase: Arnit_1969.
2. O-Acetyl-L-serine + Hydrogen sulfide <=> L-Cysteine. O-Acetyl-L-serine + Hydrogen sulfide <=> L-Cysteine + Acetate (R00897, EC 2.5.1.47). Catalysed by cysteine synthase: Arnit_3087.

## Riboflavin biosynthesis, plants and bacteria, GTP => riboflavin/FMN/FAD (module M00125, partly present)
1. GTP <=> 2,5-Diamino-6-(5-phospho-D-ribosylamino)pyrimidin-4(3H)-one. GTP + 4 H2O <=> Formate + 2,5-Diamino-6-(5-phospho-D-ribosylamino)pyrimidin-4(3H)-one + 2 Orthophosphate (R00425, EC 3.5.4.25). Catalysed by GTP cyclohydrolase II: Arnit_1041, Arnit_1674; 3,4-dihydroxy 2-butanone 4-phosphate synthase / GTP cyclohydrolase II: Arnit_1709.
2. 2,5-Diamino-6-(5-phospho-D-ribosylamino)pyrimidin-4(3H)-one <=> 5-Amino-6-(5'-phosphoribosylamino)uracil. 2,5-Diamino-6-(5-phospho-D-ribosylamino)pyrimidin-4(3H)-one + H2O <=> 5-Amino-6-(5'-phosphoribosylamino)uracil + Ammonia (R03459, EC 3.5.4.26). Catalysed by diaminohydroxyphosphoribosylaminopyrimidine deaminase / 5-amino-6-(5-phosphoribosylamino)uracil reductase: Arnit_0484.
3. 5-Amino-6-(5'-phosphoribosylamino)uracil <=> 5-Amino-6-(5'-phospho-D-ribitylamino)uracil. 5-Amino-6-(5'-phospho-D-ribitylamino)uracil + NADP+ <=> 5-Amino-6-(5'-phosphoribosylamino)uracil + NADPH + H+ (R03458, EC 1.1.1.193). Catalysed by diaminohydroxyphosphoribosylaminopyrimidine deaminase / 5-amino-6-(5-phosphoribosylamino)uracil reductase: Arnit_0484.
4. 5-Amino-6-(5'-phospho-D-ribitylamino)uracil <=> 5-Amino-6-(1-D-ribitylamino)uracil. Reaction R07280. No gene is listed for this step.
5. New starting compound: D-Ribulose 5-phosphate <=> L-3,4-Dihydroxybutan-2-one 4-phosphate. D-Ribulose 5-phosphate <=> L-3,4-Dihydroxybutan-2-one 4-phosphate + Formate (R07281, EC 4.1.99.12). Catalysed by 3,4-dihydroxy 2-butanone 4-phosphate synthase: Arnit_2720; 3,4-dihydroxy 2-butanone 4-phosphate synthase / GTP cyclohydrolase II: Arnit_1709.
6. 5-Amino-6-(1-D-ribitylamino)uracil + L-3,4-Dihydroxybutan-2-one 4-phosphate <=> 6,7-Dimethyl-8-(D-ribityl)lumazine. 5-Amino-6-(1-D-ribitylamino)uracil + L-3,4-Dihydroxybutan-2-one 4-phosphate <=> 6,7-Dimethyl-8-(D-ribityl)lumazine + 2 H2O + Orthophosphate (R04457, EC 2.5.1.78). Catalysed by 6,7-dimethyl-8-ribityllumazine synthase: Arnit_2288.
7. 6,7-Dimethyl-8-(D-ribityl)lumazine <=> Riboflavin. 2 6,7-Dimethyl-8-(D-ribityl)lumazine <=> Riboflavin + 5-Amino-6-(1-D-ribitylamino)uracil (R00066, EC 2.5.1.9). Catalysed by riboflavin synthase: Arnit_3012.
8. Riboflavin <=> FMN. ATP + Riboflavin <=> ADP + FMN (R00549, EC 2.7.1.26). Catalysed by riboflavin kinase / FMN adenylyltransferase: Arnit_2302.
9. FMN <=> FAD. ATP + FMN <=> Diphosphate + FAD (R00161, EC 2.7.7.2). Catalysed by riboflavin kinase / FMN adenylyltransferase: Arnit_2302.

## C5 isoprenoid biosynthesis, non-mevalonate pathway (module M00096, partly present)
1. D-Glyceraldehyde 3-phosphate + Pyruvate <=> 1-Deoxy-D-xylulose 5-phosphate. Pyruvate + D-Glyceraldehyde 3-phosphate <=> 1-Deoxy-D-xylulose 5-phosphate + CO2 (R05636, EC 2.2.1.7). Catalysed by 1-deoxy-D-xylulose-5-phosphate synthase: Arnit_0430.
2. 1-Deoxy-D-xylulose 5-phosphate <=> 2-C-Methyl-D-erythritol 4-phosphate. 2-C-Methyl-D-erythritol 4-phosphate + NADP+ <=> 1-Deoxy-D-xylulose 5-phosphate + NADPH + H+ (R05688, EC 1.1.1.267). Catalysed by 1-deoxy-D-xylulose-5-phosphate reductoisomerase: Arnit_0310.
3. 2-C-Methyl-D-erythritol 4-phosphate <=> 4-(Cytidine 5'-diphospho)-2-C-methyl-D-erythritol. 2-C-Methyl-D-erythritol 4-phosphate + CTP <=> 4-(Cytidine 5'-diphospho)-2-C-methyl-D-erythritol + Diphosphate (R05633, EC 2.7.7.60). Catalysed by 2-C-methyl-D-erythritol 4-phosphate cytidylyltransferase / 2-C-methyl-D-erythritol 2,4-cyclodiphosphate synthase: Arnit_0244.
4. 4-(Cytidine 5'-diphospho)-2-C-methyl-D-erythritol <=> 2-Phospho-4-(cytidine 5'-diphospho)-2-C-methyl-D-erythritol. 4-(Cytidine 5'-diphospho)-2-C-methyl-D-erythritol + ATP <=> 2-Phospho-4-(cytidine 5'-diphospho)-2-C-methyl-D-erythritol + ADP (R05634, EC 2.7.1.148). Catalysed by 4-diphosphocytidyl-2-C-methyl-D-erythritol kinase: Arnit_0456.
5. 2-Phospho-4-(cytidine 5'-diphospho)-2-C-methyl-D-erythritol <=> 2-C-Methyl-D-erythritol 2,4-cyclodiphosphate. 2-Phospho-4-(cytidine 5'-diphospho)-2-C-methyl-D-erythritol <=> 2-C-Methyl-D-erythritol 2,4-cyclodiphosphate + CMP (R05637, EC 4.6.1.12). Catalysed by 2-C-methyl-D-erythritol 4-phosphate cytidylyltransferase / 2-C-methyl-D-erythritol 2,4-cyclodiphosphate synthase: Arnit_0244.
6. 2-C-Methyl-D-erythritol 2,4-cyclodiphosphate <=> 1-Hydroxy-2-methyl-2-butenyl 4-diphosphate. 2-C-Methyl-D-erythritol 2,4-cyclodiphosphate + 2 Reduced ferredoxin <=> 1-Hydroxy-2-methyl-2-butenyl 4-diphosphate + H2O + 2 Oxidized ferredoxin (R08689, EC 1.17.7.1). Catalysed by (E)-4-hydroxy-3-methylbut-2-enyl-diphosphate synthase: Arnit_0930. Alternatively: 1-Hydroxy-2-methyl-2-butenyl 4-diphosphate + H2O + Oxidized flavodoxin <=> 2-C-Methyl-D-erythritol 2,4-cyclodiphosphate + Reduced flavodoxin (R10859, EC 1.17.7.3). Catalysed by (E)-4-hydroxy-3-methylbut-2-enyl-diphosphate synthase: Arnit_0930.
7. 1-Hydroxy-2-methyl-2-butenyl 4-diphosphate <=> Isopentenyl diphosphate. 1-Hydroxy-2-methyl-2-butenyl 4-diphosphate + 2 Reduced ferredoxin + 2 H+ <=> Isopentenyl diphosphate + 2 Oxidized ferredoxin + H2O (R05884, EC 1.17.7.4). Catalysed by 4-hydroxy-3-methylbut-2-en-1-yl diphosphate reductase: Arnit_0489.
8. Isopentenyl diphosphate <=> Dimethylallyl diphosphate. Reaction R01123. No gene is listed for this step.

## Lysine biosynthesis, DAP aminotransferase pathway, aspartate => lysine (module M00527, partly present)
1. L-Aspartate <=> 4-Phospho-L-aspartate. Reaction R00480 (Arnit_1733, Arnit_2466), as in step 1 of module M00018.
2. 4-Phospho-L-aspartate <=> L-Aspartate 4-semialdehyde. Reaction R02291 (Arnit_2232), as in step 2 of module M00018.
3. L-Aspartate 4-semialdehyde <=> (2S,4S)-4-Hydroxy-2,3,4,5-tetrahydrodipicolinate. L-Aspartate 4-semialdehyde + Pyruvate <=> (2S,4S)-4-Hydroxy-2,3,4,5-tetrahydrodipicolinate + H2O (R10147, EC 4.3.3.7). Catalysed by 4-hydroxy-tetrahydrodipicolinate synthase: Arnit_2127.
4. (2S,4S)-4-Hydroxy-2,3,4,5-tetrahydrodipicolinate <=> 2,3,4,5-Tetrahydrodipicolinate. 2,3,4,5-Tetrahydrodipicolinate + NAD+ + H2O <=> (2S,4S)-4-Hydroxy-2,3,4,5-tetrahydrodipicolinate + NADH + H+ (R04198, EC 1.17.1.8). Catalysed by 4-hydroxy-tetrahydrodipicolinate reductase: Arnit_0450. Alternatively: 2,3,4,5-Tetrahydrodipicolinate + NADP+ + H2O <=> (2S,4S)-4-Hydroxy-2,3,4,5-tetrahydrodipicolinate + NADPH + H+ (R04199, EC 1.17.1.8). Catalysed by 4-hydroxy-tetrahydrodipicolinate reductase: Arnit_0450.
5. 2,3,4,5-Tetrahydrodipicolinate <=> LL-2,6-Diaminoheptanedioate. Reaction R07613. No gene is listed for this step.
6. LL-2,6-Diaminoheptanedioate <=> meso-2,6-Diaminoheptanedioate (R02735, EC 5.1.1.7). Catalysed by diaminopimelate epimerase: Arnit_0225.
7. meso-2,6-Diaminoheptanedioate <=> L-Lysine. meso-2,6-Diaminoheptanedioate <=> L-Lysine + CO2 (R00451, EC 4.1.1.20). Catalysed by diaminopimelate decarboxylase: Arnit_0426.

## Siroheme biosynthesis, glutamyl-tRNA => siroheme (module M00846, partly present)
1. L-Glutamyl-tRNA(Glu) <=> (S)-4-Amino-5-oxopentanoate. Reaction R04109 (Arnit_0646), as in step 2 of module M00121.
2. (S)-4-Amino-5-oxopentanoate <=> 5-Aminolevulinate. Reaction R02272 (Arnit_1410), as in step 3 of module M00121.
3. 5-Aminolevulinate <=> Porphobilinogen. Reaction R00036 (Arnit_1673), as in step 4 of module M00121.
4. Porphobilinogen <=> Hydroxymethylbilane. Reaction R00084 (Arnit_2733), as in step 5 of module M00121.
5. Hydroxymethylbilane <=> Uroporphyrinogen III. Reaction R03165 (Arnit_1684, Arnit_1777), as in step 6 of module M00121.
6. Uroporphyrinogen III <=> Precorrin 2. 2 S-Adenosyl-L-methionine + Uroporphyrinogen III <=> 2 S-Adenosyl-L-homocysteine + Precorrin 2 (R03194, EC 2.1.1.107). Catalysed by uroporphyrin-III C-methyltransferase: Arnit_0591.
7. Precorrin 2 <=> Sirohydrochlorin. Precorrin 2 + NAD+ <=> Sirohydrochlorin + NADH + H+ (R03947, EC 1.3.1.76). Catalysed by precorrin-2 dehydrogenase: Arnit_0590.
8. Sirohydrochlorin <=> Siroheme. Reaction R02864. No gene is listed for this step.

## Ornithine-ammonia cycle (module M00978, partly present)
1. Ammonia <=> L-Glutamine. ATP + L-Glutamate + Ammonia <=> ADP + Orthophosphate + L-Glutamine (R00253, EC 6.3.1.2). Catalysed by glutamine synthetase: Arnit_0262, Arnit_2631.
2. L-Glutamine <=> Carbamoyl phosphate. 2 ATP + L-Glutamine + HCO3- + H2O <=> 2 ADP + Orthophosphate + L-Glutamate + Carbamoyl phosphate (R00575, EC 6.3.5.5). Catalysed by carbamoyl-phosphate synthase large subunit: Arnit_1481; carbamoyl-phosphate synthase small subunit: Arnit_0240.
3. Carbamoyl phosphate <=> L-Citrulline. Carbamoyl phosphate + L-Ornithine <=> Orthophosphate + L-Citrulline (R01398, EC 2.1.3.3). Catalysed by ornithine carbamoyltransferase: Arnit_1666.
4. L-Citrulline <=> N-(L-Arginino)succinate. ATP + L-Citrulline + L-Aspartate <=> AMP + Diphosphate + N-(L-Arginino)succinate (R01954, EC 6.3.4.5). Catalysed by argininosuccinate synthase: Arnit_1650.
5. N-(L-Arginino)succinate <=> L-Arginine. N-(L-Arginino)succinate <=> Fumarate + L-Arginine (R01086, EC 4.3.2.1). Catalysed by argininosuccinate lyase: Arnit_0888.
6. L-Arginine <=> CO2 + Ammonia. Reaction R13308. No gene is listed for this step.

## Glyoxylate cycle (module M00012, partly present)
1. Acetyl-CoA + Oxaloacetate <=> Citrate. Citrate + CoA <=> Acetyl-CoA + H2O + Oxaloacetate (R00351, EC 2.3.3.1, 2.3.3.5). Catalysed by citrate synthase: Arnit_2657; 2-methylcitrate synthase: Arnit_2728.
2. Citrate <=> cis-Aconitate. Citrate <=> cis-Aconitate + H2O (R01325, EC 4.2.1.3). Catalysed by aconitate hydratase: Arnit_1972; aconitate hydratase 2 / 2-methylisocitrate dehydratase: Arnit_1350.
3. cis-Aconitate <=> Isocitrate. Isocitrate <=> cis-Aconitate + H2O (R01900, EC 4.2.1.3). Catalysed by aconitate hydratase: Arnit_1972; aconitate hydratase 2 / 2-methylisocitrate dehydratase: Arnit_1350.
4. Isocitrate <=> Glyoxylate. Reaction R00479. No gene is listed for this step.
5. Acetyl-CoA + Glyoxylate => (S)-Malate. Reaction R00472 or R00473 then R10612. No gene is listed for this step.
6. (S)-Malate <=> Oxaloacetate. (S)-Malate + NAD+ <=> Oxaloacetate + NADH + H+ (R00342, EC 1.1.1.37). Catalysed by malate dehydrogenase: Arnit_1922.

## Pantothenate biosynthesis, valine/L-aspartate => pantothenate (module M00119, partly present)
1. L-Valine <=> 3-Methyl-2-oxobutanoic acid. Reaction R01214 (Arnit_0257), as in step 5 of module M00019.
2. 3-Methyl-2-oxobutanoic acid <=> 2-Dehydropantoate. 5,10-Methylenetetrahydrofolate + 3-Methyl-2-oxobutanoic acid + H2O <=> Tetrahydrofolate + 2-Dehydropantoate (R01226, EC 2.1.2.11). Catalysed by 3-methyl-2-oxobutanoate hydroxymethyltransferase: Arnit_2456.
3. 2-Dehydropantoate <=> (R)-Pantoate. Reaction R02472. No gene is listed for this step.
4. New starting compound: L-Aspartate <=> beta-Alanine. L-Aspartate <=> beta-Alanine + CO2 (R00489, EC 4.1.1.11). Catalysed by aspartate 1-decarboxylase: Arnit_0694.
5. (R)-Pantoate + beta-Alanine <=> Pantothenate. ATP + (R)-Pantoate + beta-Alanine <=> AMP + Diphosphate + Pantothenate (R02473, EC 6.3.2.1). Catalysed by pantoate--beta-alanine ligase: Arnit_2866.

## C10-C20 isoprenoid biosynthesis, bacteria (module M00364, partly present)
1. Dimethylallyl diphosphate + Isopentenyl diphosphate <=> Geranyl diphosphate. Dimethylallyl diphosphate + Isopentenyl diphosphate <=> Diphosphate + Geranyl diphosphate (R01658, EC 2.5.1.1). Catalysed by geranylgeranyl diphosphate synthase, type II: Arnit_0696.
2. Geranyl diphosphate + Isopentenyl diphosphate <=> trans,trans-Farnesyl diphosphate. Geranyl diphosphate + Isopentenyl diphosphate <=> Diphosphate + trans,trans-Farnesyl diphosphate (R02003, EC 2.5.1.10). Catalysed by geranylgeranyl diphosphate synthase, type II: Arnit_0696.
3. trans,trans-Farnesyl diphosphate + Isopentenyl diphosphate <=> Geranylgeranyl diphosphate. trans,trans-Farnesyl diphosphate + Isopentenyl diphosphate <=> Diphosphate + Geranylgeranyl diphosphate (R02061, EC 2.5.1.29). Catalysed by geranylgeranyl diphosphate synthase, type II: Arnit_0696.

## dTDP-L-Rha biosynthesis, Glc-1P => dTDP-L-Rha (module M00793, partly present)
1. D-Glucose 1-phosphate <=> dTDP-glucose. dTTP + D-Glucose 1-phosphate <=> Diphosphate + dTDP-glucose (R02328, EC 2.7.7.24). Catalysed by glucose-1-phosphate thymidylyltransferase: Arnit_2561.
2. dTDP-glucose <=> dTDP-4-oxo-6-deoxy-D-glucose. dTDP-glucose <=> dTDP-4-oxo-6-deoxy-D-glucose + H2O (R06513, EC 4.2.1.46). Catalysed by dTDP-glucose 4,6-dehydratase: Arnit_2559.
3. dTDP-4-oxo-6-deoxy-D-glucose <=> dTDP-4-dehydro-beta-L-rhamnose (R06514, EC 5.1.3.13). Catalysed by dTDP-4-dehydrorhamnose 3,5-epimerase: Arnit_2560.
4. dTDP-4-dehydro-beta-L-rhamnose <=> dTDP-L-rhamnose. Reaction R02777. No gene is listed for this step.

## Further reactions
* 3-Oxo-OPC8-CoA <=> OPC6-CoA. OPC6-CoA + Acetyl-CoA <=> CoA + 3-Oxo-OPC8-CoA (R07891, EC 2.3.1.16). Catalysed by acetyl-CoA acyltransferase: Arnit_1348.
* 3-Oxo-OPC6-CoA <=> OPC4-CoA. OPC4-CoA + Acetyl-CoA <=> CoA + 3-Oxo-OPC6-CoA (R07895, EC 2.3.1.16). Catalysed by acetyl-CoA acyltransferase: Arnit_1348.
* 3-Oxo-OPC4-CoA <=> (+)-7-Isojasmonic acid CoA. (+)-7-Isojasmonic acid CoA + Acetyl-CoA <=> CoA + 3-Oxo-OPC4-CoA (R07899, EC 2.3.1.16). Catalysed by acetyl-CoA acyltransferase: Arnit_1348.
* Acetyl-CoA <=> Acetoacetyl-CoA. 2 Acetyl-CoA <=> CoA + Acetoacetyl-CoA (R00238, EC 2.3.1.16, 2.3.1.9). Catalysed by acetyl-CoA C-acetyltransferase: Arnit_1348.
* trans-Anhydromevalonate 5-phosphate <=> Isopentenyl phosphate. trans-Anhydromevalonate 5-phosphate <=> Isopentenyl phosphate + CO2 (R12895, EC 4.1.1.126). Catalysed by flavin prenyltransferase: Arnit_1964.
* 2-Phosphoglycolate <=> Glycolate. 2-Phosphoglycolate + H2O <=> Glycolate + Orthophosphate (R01334, EC 3.1.3.18). Catalysed by phosphoglycolate phosphatase: Arnit_0288, Arnit_1852, Arnit_3066.
* Glycolate + Oxygen <=> Glyoxylate + Hydrogen peroxide (R00475, EC 1.1.3.15). Catalysed by glycolate dehydrogenase FAD-linked subunit: Arnit_2306; glycolate dehydrogenase iron-sulfur subunit: Arnit_1664.
* Hydrogen peroxide <=> Oxygen. 2 Hydrogen peroxide <=> Oxygen + 2 H2O (R00009, EC 1.11.1.6). Catalysed by catalase: Arnit_1251.
* Glyoxylate + L-Glutamate <=> 2-Oxoglutarate + Glycine. Glycine + 2-Oxoglutarate <=> Glyoxylate + L-Glutamate (R00372, EC 2.6.1.-). Catalysed by 2-aminoadipate transaminase: Arnit_2813.
* Glycine <=> L-Serine. 5,10-Methylenetetrahydrofolate + Glycine + H2O <=> Tetrahydrofolate + L-Serine (R00945, EC 2.1.2.1). Catalysed by glycine hydroxymethyltransferase: Arnit_0926.
* Glycine <=> Ammonia. Glycine + Tetrahydrofolate + NAD+ <=> 5,10-Methylenetetrahydrofolate + Ammonia + CO2 + NADH + H+ (R01221, EC 1.4.1.27). Catalysed by dihydrolipoyl dehydrogenase: Arnit_2606.
* Demethylmenaquinol <=> Menaquinol. Demethylmenaquinol + S-Adenosyl-L-methionine <=> Menaquinol + S-Adenosyl-L-homocysteine (R09736, EC 2.1.1.163). Catalysed by demethylmenaquinone methyltransferase / 2-methoxy-6-polyprenyl-1,4-benzoquinol methylase: Arnit_0687.
* 4-Hydroxybenzoate + all-trans-Polyprenyl diphosphate <=> 4-Hydroxy-3-polyprenylbenzoate. all-trans-Polyprenyl diphosphate + 4-Hydroxybenzoate <=> 4-Hydroxy-3-polyprenylbenzoate + Diphosphate (R05000, EC 2.5.1.39). Catalysed by 4-hydroxybenzoate polyprenyltransferase: Arnit_0175.
* 4-Hydroxy-3-polyprenylbenzoate <=> 2-Polyprenylphenol. 2-Polyprenylphenol + CO2 <=> 4-Hydroxy-3-polyprenylbenzoate (R04985, EC 4.1.1.98). Catalysed by 4-hydroxy-3-polyprenylbenzoate decarboxylase: Arnit_2650; flavin prenyltransferase: Arnit_1964.
* 2-Methoxy-6-all-trans-polyprenyl-1,4-benzoquinol <=> 5-Methoxy-2-methyl-3-(all-trans-polyprenyl)benzene-1,4-diol. S-Adenosyl-L-methionine + 2-Methoxy-6-all-trans-polyprenyl-1,4-benzoquinol <=> S-Adenosyl-L-homocysteine + 5-Methoxy-2-methyl-3-(all-trans-polyprenyl)benzene-1,4-diol (R09737, EC 2.1.1.201). Catalysed by demethylmenaquinone methyltransferase / 2-methoxy-6-polyprenyl-1,4-benzoquinol methylase: Arnit_0687.
* D-Mannose 6-phosphate <=> D-Mannose 1-phosphate (R01818, EC 5.4.2.8). Catalysed by phosphomannomutase / phosphoglucomutase: Arnit_0104.
* Anthraniloyl-CoA <=> 2-Methylquinolin-4-ol. Anthraniloyl-CoA + 2 Malonyl-CoA <=> 2-Methylquinolin-4-ol + 3 CO2 + 3 CoA (R12049, EC 2.3.1.-). Catalysed by acyl carrier protein: Arnit_0496, Arnit_2315, Arnit_2327.
* Indoleglycerol phosphate <=> Indole. Indoleglycerol phosphate <=> Indole + D-Glyceraldehyde 3-phosphate (R02340, EC 4.2.1.20). Catalysed by tryptophan synthase alpha chain: Arnit_2452; tryptophan synthase beta chain: Arnit_0942, Arnit_1633.
* L-Methionine <=> S-Adenosyl-L-methionine. Orthophosphate + Diphosphate + S-Adenosyl-L-methionine <=> ATP + L-Methionine + H2O (R00177, EC 2.5.1.6). Catalysed by S-adenosylmethionine synthetase: Arnit_0701.
* Phosphoenolpyruvate <=> 3-Phosphonopyruvate (R00661, EC 5.4.2.9). Catalysed by phosphoenolpyruvate phosphomutase / 2-hydroxyethylphosphonate cytidylyltransferase: Arnit_2943.
* 3-Phosphonopyruvate <=> Phosphonoacetaldehyde. 3-Phosphonopyruvate <=> Phosphonoacetaldehyde + CO2 (R04053, EC 4.1.1.82). Catalysed by phosphonopyruvate decarboxylase: Arnit_2942.
* 2-Hydroxyethylphosphonate <=> Cytidine 5'-{[hydroxy(2-hydroxyethyl)phosphonoyl]phosphate}. 2-Hydroxyethylphosphonate + CTP <=> Cytidine 5'-{[hydroxy(2-hydroxyethyl)phosphonoyl]phosphate} + Diphosphate (R12498, EC 2.7.7.104). Catalysed by phosphoenolpyruvate phosphomutase / 2-hydroxyethylphosphonate cytidylyltransferase: Arnit_2943.
* Chorismate <=> Prephenate (R01715, EC 5.4.99.5). Catalysed by chorismate mutase / prephenate dehydratase: Arnit_0428.
* Prephenate <=> Phenylpyruvate. Prephenate <=> Phenylpyruvate + H2O + CO2 (R01373, EC 4.2.1.51). Catalysed by chorismate mutase / prephenate dehydratase: Arnit_0428.
* Phenylpyruvate <=> L-Phenylalanine. L-Phenylalanine + 2-Oxoglutarate <=> Phenylpyruvate + L-Glutamate (R00694, EC 2.6.1.1, 2.6.1.9). Catalysed by aspartate aminotransferase: Arnit_2066; histidinol-phosphate aminotransferase: Arnit_0429.
* L-Arogenate <=> L-Phenylalanine. L-Arogenate <=> L-Phenylalanine + H2O + CO2 (R00691, EC 4.2.1.51). Catalysed by chorismate mutase / prephenate dehydratase: Arnit_0428.
* trans,trans-Farnesyl diphosphate <=> di-trans,poly-cis-Undecaprenyl diphosphate. trans,trans-Farnesyl diphosphate + 8 Isopentenyl diphosphate <=> di-trans,poly-cis-Undecaprenyl diphosphate + 8 Diphosphate (R06447, EC 2.5.1.31). Catalysed by undecaprenyl diphosphate synthase: Arnit_2914.
* trans,trans-Farnesyl diphosphate <=> all-trans-Octaprenyl diphosphate. trans,trans-Farnesyl diphosphate + 5 Isopentenyl diphosphate <=> all-trans-Octaprenyl diphosphate + 5 Diphosphate (R09248, EC 2.5.1.90). Catalysed by octaprenyl-diphosphate synthase: Arnit_0645.
* Acyl-carrier protein + Malonyl-CoA <=> Malonyl-[acyl-carrier protein]. Malonyl-CoA + Acyl-carrier protein <=> CoA + Malonyl-[acyl-carrier protein] (R01626, EC 2.3.1.39). Catalysed by [acyl-carrier-protein] S-malonyltransferase: Arnit_2333.
* Acetyl-CoA <=> Malonyl-CoA. ATP + Acetyl-CoA + HCO3- <=> ADP + Orthophosphate + Malonyl-CoA (R00742, EC 6.4.1.2). Catalysed by acetyl-CoA carboxylase, biotin carboxylase subunit: Arnit_0133; acetyl-CoA carboxylase carboxyl transferase subunit alpha: Arnit_0494; acetyl-CoA carboxylase carboxyl transferase subunit beta: Arnit_0702; acetyl-CoA carboxylase biotin carboxyl carrier protein: Arnit_0132.
* Acetate <=> Acetyl-CoA. ATP + Acetate + CoA <=> AMP + Diphosphate + Acetyl-CoA (R00235, EC 6.2.1.1). Catalysed by acetyl-CoA synthetase: Arnit_2998.
